One subsystem of tarmodel019D (hongzhonglu/AlphaGEM), a genome-scale metabolic model of an organism or community that the file does not name: 5 reactions and 4 genes.
The model file names no subsystems; reactions are grouped by the subsystem or pathway that their identifiers have in BiGG, VMH, KEGG or MetaCyc, so a group may be only a fragment of its pathway.

1. hydroxymethylglutaryl-CoA lyase, EC 4.1.3.4
   Hydroxymethylglutaryl-CoA → Acetoacetate + Acetyl-CoA  (cytosol)
   Genes: 3_2350

2. isopentenyl-diphosphate:ferredoxin oxidoreductase, EC 1.17.7.4
   2 Reduced ferredoxin + 1-hydroxy-2-methyl-2-(E)-butenyl 4-diphosphate + 2 H+ → 2 Oxidized ferredoxin + H2O + Isopentenyl diphosphate  (cytosol)
   Genes: 3_3600

3. E,Z-farnesyl diphosphate synthase, EC 2.5.1.68
   Geranyl diphosphate + Isopentenyl diphosphate → (2Z,6E)-farnesyldiphosphate + Diphosphate  (cytosol)
   Genes: 3_3582

4. geranylgeranyltranstransferase, EC 2.5.1.81
   Geranylgeranyl diphosphate + Isopentenyl diphosphate → all-trans-Pentaprenyl diphosphate + Diphosphate  (cytosol)
   Genes: 3_2089

5. trans-pentaprenyltranstransferase, EC 2.5.1.-
   Isopentenyl diphosphate + all-trans-Pentaprenyl diphosphate → all-trans-Hexaprenyl diphosphate + Diphosphate  (cytosol)
   Genes: 3_2089

Subsystem: Terpenoid backbone biosynthesis